One subsystem of Path2Models BMID000000140809, a genome-scale metabolic model of Rickettsia prowazekii str. RpGvF24: 2 reactions and 1 gene.
The model assigns no subsystems; reactions are grouped by the KEGG pathway of their KEGG reaction, so a group may be only a fragment of its pathway. Arrows are two-way because the pipeline did not curate directions.

1. L-Phenylalanine:2-oxoglutarate aminotransferase, EC 2.6.1.1, 2.6.1.24, 2.6.1.42, 2.6.1.5, 2.6.1.57, 2.6.1.58, 2.6.1.60, 2.6.1.7, 2.6.1.9
   2-oxoglutarate + L-phenylalanine <-> keto-phenylpyruvate + L-glutamate  (intracellular)
   Genes: MA7_00435

2. L-phenylalanine:pyruvate aminotransferase, EC 2.6.1.58
   pyruvate + L-phenylalanine <-> keto-phenylpyruvate + L-alanine zwitterion  (intracellular)
   Genes: MA7_00435

Subsystem: Tropane, piperidine and pyridine alkaloid biosynthesis